One subsystem of AGORA2 Streptococcus agalactiae GB00561, a genome-scale metabolic model of Streptococcus agalactiae GB00561, version 2.01: 70 reactions and 50 genes.

- 2,3-cyclic UMP(1-) + Water => 3-UMP(2-) + proton in the cytosol. 2,3-Cyclic UMP 3-nucleotidohydrolase (EC 3.1.4.16), encoded by SAG0330_RS115830 or WP_000033934.1.
- 2,3-Cyclic CMP + Water => 3-cmp + proton in the cytosol. 2,3-Cyclic CMP 3-nucleotidohydrolase (EC 3.1.4.16), encoded by SAG0330_RS115830 or WP_000033934.1.
- 2,3-Cyclic AMP + Water => 3-AMP(2-) + proton in the cytosol. 2,3-Cyclic AMP 3-nucleotidohydrolase (EC 3.1.4.16), encoded by SAG0330_RS115830 or WP_000033934.1.
- 2,3-Cyclic GMP + Water => 3-GMP + proton in the cytosol. 2,3-Cyclic GMP 3-nucleotidohydrolase (EC 3.1.4.16), encoded by WP_000033934.1 or SAG0330_RS115830.
- AMP + ATP <=> 2 ADP in the cytosol. Adenylate Kinase (EC 2.7.4.3), encoded by 1154921.3.1807_17.peg.
- AMP + GTP <=> ADP + GDP in the cytosol. Adentylate Kinase (GTP) (EC 2.7.4.10, 2.7.4.4), encoded by 1154921.3.1807_17.peg.
- ATP => 3,5-cyclic AMP(1-) + Diphosphate in the cytosol. Adenylate Cyclase (EC 4.6.1.1), encoded by (WP_000149079.1 or SAG0330_RS118075) or (WP_000149079.1 or SAG0330_RS118075).
- ADPribose + Water => AMP + 2 proton + alpha-D-Ribose 5-phosphate in the cytosol. ADPribose Diphosphatase (EC 3.6.1.13), encoded by SAG0330_RS114660 or QOR44_RS07540 [WP_000344991.1].
- Water + adenosine 3,5-bismonophosphate(4-) => AMP + hydrogenphosphate in the cytosol. 3, 5-Bisphosphate Nucleotidase (EC 3.1.3.7, 3.1.3.97), no gene assigned.
- ATP + Cytidine => ADP + CMP + proton in the cytosol. ATPcytidine 5-Phosphotransferase (EC 2.7.1.213, 2.7.1.48), encoded by SAG0330_RS120460 or udk [WP_001227823.1].
- Cytidine + GTP => CMP + GDP + proton in the cytosol. cytidine kinase (GTP) (EC 2.7.1.213, 2.7.1.48), encoded by SAG0330_RS120460 or udk [WP_001227823.1].
- ATP + CMP <=> ADP + CDP in the cytosol. Cytidylate Kinase (CMP) (EC 2.7.4.14, 2.7.4.25), encoded by SAG0330_RS112565 or cmk [WP_001084720.1].
- AMP + CTP <=> ADP + CDP in the cytosol. adenylate kinase (CTP), encoded by 1154921.3.1807_17.peg.
- ATP + CDP <=> ADP + CTP in the cytosol. Nucleoside-Diphosphate Kinase (ATP:CDP) (EC 2.7.4.6), encoded by SAG0330_RS120110 or WP_000438314.1.
- CTP + Reduced thioredoxin => dCTP + Water + Oxidized thioredoxin in the cytosol. ribonucleoside-triphosphate reductase (CTP) (EC 1.17.4.2), encoded by SAG0330_RS119465.
- AMP + dCTP <=> ADP + dCDP in the cytosol. adenylate kinase (dCTP), encoded by 1154921.3.1807_17.peg.
- ATP + dCMP <=> ADP + dCDP in the cytosol. Cytidylate Kinase (dCMP) (EC 2.7.4.13, 2.7.4.14, 2.7.4.25), encoded by SAG0330_RS112565 or cmk [WP_001084720.1].
- ATP + dCDP <=> ADP + dCTP in the cytosol. Nucleoside-Diphosphate Kinase (ATP:dCDP) (EC 2.7.4.6), encoded by SAG0330_RS120110 or WP_000438314.1.
- CDP + Reduced thioredoxin => dCDP + Water + Oxidized thioredoxin in the cytosol. Ribonucleoside-Diphosphate Reductase (CDP) (EC 1.17.4.1), encoded by (SAG0330_RS118955 or SAG0330_RS120500) and (SAG0330_RS118950 or SAG0330_RS115835) and (SAG0330_RS120495 or SAG0330_RS118945).
- ATP + Deoxyuridine => ADP + dUMP + proton in the cytosol. Deoxyuridine Kinase (ATP:Deoxyuridine) (EC 2.7.1.145, 2.7.1.21), encoded by QOR44_RS05390 [WP_000068109.1] or SAG0330_RS118160.
- dUMP + 5,10-Methylenetetrahydrofolate => 7,8-Dihydrofolate + dTMP in the cytosol. Thymidylate Synthase (EC 2.1.1.45), encoded by 1154921.3.2160_20.peg.
- ATP + dTMP => ADP + dTDP in the cytosol. DTMP Kinase (EC 2.7.4.12, 2.7.4.13, 2.7.4.9), encoded by SAG0330_RS121700 or WP_000715592.1.
- AMP + dTTP <=> ADP + dTDP in the cytosol. adenylate kinase (dTTP), encoded by 1154921.3.1807_17.peg.
- ATP + dTDP <=> ADP + dTTP in the cytosol. Nucleoside-Diphosphate Kinase (ATP:dTDP) (EC 2.7.4.6), encoded by SAG0330_RS120110 or WP_000438314.1.
- ATP + dUMP <=> ADP + dUDP in the cytosol. ATP:dUMP Phosphotransferase (EC 3.2.1.18), encoded by SAG0330_RS122055 or gmk [WP_000003861.1].
- AMP + dUTP <=> ADP + dUDP in the cytosol. adenylate kinase (dUTP), encoded by 1154921.3.1807_17.peg.
- ATP + dUDP <=> ADP + dUTP in the cytosol. Nucleoside-Diphosphate Kinase (ATP:dUDP) (EC 2.7.4.6), encoded by SAG0330_RS120110 or WP_000438314.1.
- Deoxyuridine + hydrogenphosphate <=> 2-Deoxy-D-ribose 1-phosphate + uracil in the cytosol. Deoxyuridine Phosphorylase (EC 2.4.2.1, 2.4.2.2, 2.4.2.3, 2.4.2.4), encoded by (SAG0330_RS117665 or SAG0330_RS117675) or (WP_000173383.1 or WP_001866071.1 or deoD [WP_000022113.1]).
- ATP + GDP <=> ADP + GTP in the cytosol. Nucleoside-Diphosphate Kinase (ATP:GDP) (EC 2.7.4.6), encoded by SAG0330_RS120110 or WP_000438314.1.
- ATP + dIDP <=> ADP + dITP(4-) in the cytosol. Nucleoside-Diphosphate Kinase (ATP:DIDP) (EC 2.7.4.6), encoded by WP_000438314.1.
- ATP + UDP <=> ADP + UTP in the cytosol. Nucleoside-Diphosphate Kinase (ATP:UDP) (EC 2.7.4.6), encoded by 1154921.3.523_16.peg.
- ATP + Ammonium + UTP => ADP + CTP + 2 proton + hydrogenphosphate in the cytosol. CTP Synthase (NH3) (EC 6.3.4.2), encoded by SAG0330_RS114115 or (WP_000514047.1 or SAG0330_RS114205).
- Cytidine + UTP => CMP + proton + UDP in the cytosol. UTPcytidine 5-phosphotransferase (EC 2.7.1.48), encoded by SAG0330_RS120460 or udk [WP_001227823.1].
- Reduced thioredoxin + UTP => dUTP + Water + Oxidized thioredoxin in the cytosol. ribonucleoside-triphosphate reductase (UTP) (EC 1.17.4.2), encoded by SAG0330_RS119465.
- AMP + UTP <=> ADP + UDP in the cytosol. Uridine triphosphate:AMP phosphotransferase (EC 2.7.4.10), encoded by 1154921.3.1807_17.peg.
- ATP + Nucleoside phosphate <=> ADP + Nucleoside diphosphate in the cytosol. ATP:nucleoside-phosphate phosphotransferase, encoded by gmk [WP_000003861.1] or SAG0330_RS122055.
- AMP + Water => Adenosine + hydrogenphosphate in the cytosol. 5-Nucleotidase (AMP) (EC 3.1.3.5), encoded by SAG0330_RS112295.
- Adenosine + ATP => ADP + AMP + proton in the cytosol. Adenosine Kinase (EC 2.7.1.20, 2.7.1.74), encoded by SAG0330_RS113000 or coaE [WP_000930246.1].
- Adenosine + hydrogenphosphate <=> Adenine + alpha-D-Ribose 1-phosphate in the cytosol. Purine-Nucleoside Phosphorylase (Adenosine) (EC 2.4.2.1), encoded by (SAG0330_RS117675 or SAG0330_RS117665) or (deoD [WP_000022113.1] or WP_000173383.1 or WP_001866071.1).
- hydrogenphosphate + xanthosine <=> alpha-D-Ribose 1-phosphate + Xanthine in the cytosol. Purine-Nucleoside Phosphorylase (Xanthosine) (EC 2.4.2.-, 2.4.2.1), encoded by (SAG0330_RS117665 or SAG0330_RS117675) or (deoD [WP_000022113.1] or WP_001866071.1 or WP_000173383.1).
- ADP + Reduced thioredoxin => dADP + Water + Oxidized thioredoxin in the cytosol. Ribonucleoside-Diphosphate Reductase (ADP) (EC 1.17.4.1), encoded by (SAG0330_RS118955 or SAG0330_RS120500) and (SAG0330_RS120495 or SAG0330_RS118945) and (SAG0330_RS118950 or SAG0330_RS115835).
- AMP + dATP <=> ADP + dADP in the cytosol. adenylate kinase (dATP), encoded by 1154921.3.1807_17.peg.
- dATP + GMP <=> dADP + GDP in the cytosol. guanylate kinase (GMPdATP) (EC 2.7.4.8), encoded by gmk [WP_000003861.1] or SAG0330_RS122055.
- ATP + dADP <=> ADP + dATP in the cytosol. Nucleoside-Diphosphate Kinase (ATP:dADP) (EC 2.7.4.6), encoded by SAG0330_RS120110 or WP_000438314.1.
- ATP + dAMP(2-) <=> ADP + dADP in the cytosol. ATP:AMP Phosphotransferase Ec:2.7.4.11, encoded by WP_001050420.1 or SAG0330_RS113985.
- GDP + Reduced thioredoxin => dGDP + Water + Oxidized thioredoxin in the cytosol. Ribonucleoside-Diphosphate Reductase (GDP) (EC 1.17.4.1), encoded by (SAG0330_RS120500 or SAG0330_RS118955) and (SAG0330_RS118950 or SAG0330_RS115835) and (SAG0330_RS120495 or SAG0330_RS118945).
- AMP + dGTP <=> ADP + dGDP in the cytosol. adenylate kinase (dGTP), encoded by 1154921.3.1807_17.peg.
- ATP + dGMP <=> ADP + dGDP in the cytosol. Deoxyguanylate Kinase (dGMP:ATP) (EC 2.7.4.12, 2.7.4.13, 2.7.4.8), encoded by (gmk [WP_000003861.1] or SAG0330_RS122055) or (gmk [WP_000003861.1] or SAG0330_RS122055).
- ATP + dGDP <=> ADP + dGTP in the cytosol. Nucleoside-Diphosphate Kinase (ATP:dGDP) (EC 2.7.4.6), encoded by SAG0330_RS120110 or WP_000438314.1.
- dGTP + Water => Deoxyguanosine + triphosphate(5-) in the cytosol. Nucleoside triphosphate tripolyhydrolase (EC 3.1.5.1), encoded by SAG0330_RS119235.
- ATP + Deoxyguanosine => ADP + dGMP + proton in the cytosol. ATP:Deoxyguanosine 5-Phosphotransferase (EC 2.7.1.113), encoded by ((SAG0330_RS115310 or WP_000909526.1) and SAG0330_RS115310) or SAG0330_RS115310.
- dGMP + Water => Deoxyguanosine + hydrogenphosphate in the cytosol. 5-Nucleotidase (dGMP) (EC 3.1.3.5, 3.1.3.89), encoded by SAG0330_RS112295.
- AMP + triphosphate(5-) <=> ADP + Diphosphate in the cytosol. adenylate kinase (Inorganic triphosphate) (EC 2.7.4.3), encoded by WP_001050420.1 or SAG0330_RS113985.
- Reduced thioredoxin + UDP => dUDP + Water + Oxidized thioredoxin in the cytosol. Ribonucleoside-Diphosphate Reductase (UDP) (EC 1.17.4.1), encoded by (SAG0330_RS120500 or SAG0330_RS118955) and (SAG0330_RS118945 or SAG0330_RS120495) and (SAG0330_RS115835 or SAG0330_RS118950).
- ATP + Reduced thioredoxin => dATP + Water + Oxidized thioredoxin in the cytosol. ribonucleoside-triphosphate reductase (ATP) (EC 1.17.4.2), encoded by SAG0330_RS119465.
- GTP + Reduced thioredoxin => dGTP + Water + Oxidized thioredoxin in the cytosol. ribonucleoside-triphosphate reductase (GTP) (EC 1.17.4.2), encoded by SAG0330_RS119465.
- ATP + Thymidine => ADP + dTMP + proton in the cytosol. Thymidine Kinase (ATP:Thymidine) (EC 2.7.1.145, 2.7.1.21), encoded by QOR44_RS05390 [WP_000068109.1] or SAG0330_RS118160.
- ATP + UMP <=> ADP + UDP in the cytosol. UMP Kinase (EC 2.7.4.14, 2.7.4.22, 2.7.4.4), encoded by (SAG0330_RS113985 or WP_001050420.1) or (SAG0330_RS122055 or gmk [WP_000003861.1]).
- L-aspartate + GTP + IMP => N6-(1,2-Dicarboxyethyl)-AMP + GDP + 2 proton + hydrogenphosphate in the cytosol. Adenylosuccinate Synthase (EC 6.3.4.4), encoded by 1154921.3.1545.peg.
- Cytidine + ITP(3-) => CMP + proton + IDP(3-) in the cytosol. ITPcytidine 5-phosphotransferase (EC 2.7.4.14), encoded by SAG0330_RS112565 or cmk [WP_001084720.1].
- ATP + IDP(3-) <=> ADP + ITP(3-) in the cytosol. Nucleoside-Diphosphate Kinase (ATP:IDP) (EC 2.7.4.6), encoded by SAG0330_RS120110 or WP_000438314.1.
- 2-deoxyadenosine + Water + proton => Deoxyinosine + Ammonium in the cytosol. Deoxyadenosine Deaminase (EC 3.5.4.4), encoded by SAG0330_RS119360 or WP_000189639.1.
- ATP + 2-deoxyadenosine => ADP + dAMP(2-) + proton in the cytosol. Deoxyadenosine Kinase (EC 2.7.1.145, 2.7.1.74, 2.7.1.76), encoded by SAG0330_RS115310 and (WP_000909526.1 or SAG0330_RS115310).
- dAMP(2-) + Water => 2-deoxyadenosine + hydrogenphosphate in the cytosol. 5-Nucleotidase (dAMP) (EC 3.1.3.5, 3.1.3.89), encoded by SAG0330_RS112295.
- ATP + GMP <=> ADP + GDP in the cytosol. Guanylate Kinase (GMP:ATP) (EC 2.7.4.8), encoded by (gmk [WP_000003861.1] or SAG0330_RS122055) or (SAG0330_RS122055 or gmk [WP_000003861.1]).
- GMP + 2 proton + Nicotinamide adenine dinucleotide phosphate - reduced => IMP + Nicotinamide adenine dinucleotide phosphate + Ammonium in the cytosol. GMP Reductase (EC 1.7.1.7), encoded by 1154921.3.930.peg.
- Water + IMP + Nicotinamide adenine dinucleotide => proton + Nicotinamide adenine dinucleotide - reduced + Xanthosine 5-phosphate in the cytosol. IMP Dehydrogenase (EC 1.1.1.205), encoded by 1154921.3.1171_19.peg.
- ATP + L-glutamine + Water + Xanthosine 5-phosphate => AMP + L-glutamate + GMP + 2 proton + Diphosphate in the cytosol. GMP Synthase (EC 6.3.5.2), encoded by 1154921.3.592_17.peg.
- GMP + Water => Guanosine + hydrogenphosphate in the cytosol. 5-Nucleotidase (GMP) (EC 3.1.3.5), encoded by SAG0330_RS112295.
- Water + Xanthosine 5-phosphate => hydrogenphosphate + xanthosine in the cytosol. 5-Nucleotidase (XMP) (EC 3.1.3.5), encoded by SAG0330_RS112295.

Genes: SAG0330_RS115830, WP_000033934.1, 1154921.3.1807_17.peg, WP_001050420.1, SAG0330_RS113985, WP_000149079.1, SAG0330_RS118075, SAG0330_RS113000, coaE, SAG0330_RS114660, QOR44_RS07540, 1154921.3.1545.peg, SAG0330_RS114115, WP_000514047.1, SAG0330_RS114205, SAG0330_RS120460, udk, SAG0330_RS112565, cmk, SAG0330_RS119360, WP_000189639.1, SAG0330_RS115310, WP_000909526.1, gmk, SAG0330_RS122055, SAG0330_RS121700, WP_000715592.1, QOR44_RS05390, SAG0330_RS118160, SAG0330_RS117665, SAG0330_RS117675, WP_000173383.1, WP_001866071.1, deoD, 1154921.3.930.peg, 1154921.3.592_17.peg, 1154921.3.1171_19.peg, SAG0330_RS120110, WP_000438314.1, 1154921.3.523_16.peg, SAG0330_RS112295, SAG0330_RS119235, SAG0330_RS118955, SAG0330_RS120500, SAG0330_RS120495, SAG0330_RS118945, SAG0330_RS118950, SAG0330_RS115835, SAG0330_RS119465, 1154921.3.2160_20.peg

Subsystem: Nucleotide interconversion